Vitamin B6 metabolism in Staphylococcus aureus VH221
Subsystem of AGORA2 Staphylococcus aureus VH221, a genome-scale metabolic model of Staphylococcus aureus VH221, version 2.01. It holds 3 reactions and 4 genes.

- H2O + O-Phospho-4-hydroxy-L-threonine -> 4-Hydroxy-L-threonine + phosphate in the cytosol. 4-Hydroxy-L-threonine synthase (EC 4.2.3.1), encoded by G351_RS0110310.
- 4-Phospho-D-erythronate + NAD+ <-> H+ + NADH + 2-Oxo-3-hydroxy-4-phosphobutanoate in the cytosol. Erythronate 4-phosphate (4per) dehydrogenase (EC 1.1.1.290), encoded by 1278074.4.56_4.peg.
- Glyceraldehyde 3-phosphate + L-glutamine + D-ribulose 5-phosphate(2-) -> L-glutamate + 3 H2O + H+ + phosphate + Pyridoxal 5-phosphate in the cytosol. Pyridoxine biosynthesis glutamine amidotransferase (EC 2.4.2.-), encoded by G351_RS0103850 or G351_RS0103855.